Cell wall biosynthesis in Clostridium botulinum NCTC 2916
Subsystem of AGORA2 Clostridium botulinum NCTC 2916, a genome-scale metabolic model of Clostridium botulinum NCTC 2916, version 2.01. It holds 63 reactions and 37 genes.

1. dTDP-4-amino-4,6-dideoxy-D-glucose ammonia-lyase(dTDP-3-oxo-4,6-dideoxy-D-glucose-forming)
   dTDP-4-amino-4,6-dideoxy-D-galactose ⇌ dTDP-3-oxo-4,6-dideoxy-D-glucose + Ammonium  (cytosol)
   Genes: CBN_RS15270 or WP_004440593.1

2. R07384
   CMP + 2 proton + Plasmenylethanolamine ⇌ 1-Alkenyl-2-acylglycerol + CDP-ethanolamine(1-)  (cytosol)
   Genes: CBN_RS13280 or CBN_RS04265 or WP_003355750.1 or WP_003358738.1

3. Plasmenylethanolamine ethanolamine phosphohydrolase
   Water + Plasmenylethanolamine ⇌ 1-Alkenyl-2-acylglycerol + O-phosphonatoethanaminium(1-)  (cytosol)
   Genes: WP_003359294.1

4. CDP-glycerol polyglycerophosphate glycerophosphotransferase
   N-Acetyl-beta-D-mannosaminyl-1,4-N-acetyl-D- glucosaminyldiphosphoundecaprenol + 45 CDPglycerol ⇌ 45 CMP + 45 proton + Prenol-45n teichoic acid  (cytosol)

5. D-alanine-polyphosphoribitol ligase
   45 D-alanine + 45 ATP + Prenol-45n teichoic acid → 45 AMP + 45 Water + 45 Diphosphate + Prenol-45n teichoic acid-alanine substituted  (cytosol)

6. Teichoic acid D-alanine substituted export
   Peptidoglycan polymer (n-1 subunits) + Prenol-45n teichoic acid-alanine substituted ⇌ glycerol teichoic acid (n=45), linked, D-ala substituted + Undecaprenyl phosphate  (cytosol)

7. UDP-N-acetylglucosamine:undecaprenylphosphate N-acetylglucosamine -1-phosphate transferase, EC 2.7.8.33
   UDP-N-acetyl-alpha-D-glucosamine(2-) + Undecaprenyl phosphate → UMP + Undecaprenyl diphospho N-acetyl-glucosamine  (cytosol)
   Genes: CBN_RS00425

8. Minor teichoic acid synthesis (n=30)
   Water + 30 UDP-N-acetyl-D-galactosamine(2-) + 30 UDPglucose ⇌ minor teichoic acid (acetylgalactosamine glucose phosphate, n=30) + 30 UDP + 30 UMP  (cytosol)

9. phospho-N-acetylmuramoyl-pentapeptide-transferase (gamma-glutamate), EC 2.7.8.13
   UDP-N-acetylmuramoyl-L-alanyl-gamma-D-glutamyl-L-lysyl-D-alanyl-D-alanine + Undecaprenyl phosphate → Undecaprenyl-diphospho-N-acetylmuramoyl-L-alanyl-gamma-D-glutamyl-L-lysyl-D-alanyl-D-alanine + UMP  (cytosol)
   Genes: WP_003358738.1 or CBN_RS13280 or CBN_RS04265 or WP_003355750.1

10. UDP-N-acetylglucosamine-N-acetylmuramyl-(pentapeptide)pyrophosphoryl-undecaprenol N-acetylglucosamine transferase, EC 2.4.1.227
   Undecaprenyl-diphospho-N-acetylmuramoyl-L-alanyl-gamma-D-glutamyl-L-lysyl-D-alanyl-D-alanine + UDP-N-acetyl-alpha-D-glucosamine(2-) → proton + Undecaprenyl-diphospho-N-acetylmuramoyl-(N-acetylglucosamine)-L-alanyl-gamma-D-glutamyl-L-lysyl-D-alanyl-D-alanine + UDP  (cytosol)
   Genes: WP_003359171.1 or CBN_RS16715

11. phospho-N-acetylmuramoyl-pentapeptide-transferase (meso-2,6-diaminopimelate), EC 2.7.8.13
   Undecaprenyl phosphate + UDP-N-acetylmuramoyl-L-alanyl-D-glutamyl-meso-2,6-diaminopimeloyl-D-alanyl-D-alanine → Undecaprenyl-diphospho-N-acetylmuramoyl-L-alanyl-D-glutamyl-meso-2,6-diaminopimeloyl-D-alanyl-D-alanine + UMP  (cytosol)
   Genes: WP_003358738.1 or WP_003355750.1 or CBN_RS04265 or CBN_RS13280

12. UDP-N-acetylglucosamine-N-acetylmuramyl-(pentapeptide)pyrophosphoryl-undecaprenol N-acetylglucosamine transferase, EC 2.4.1.227
   UDP-N-acetyl-alpha-D-glucosamine(2-) + Undecaprenyl-diphospho-N-acetylmuramoyl-L-alanyl-D-glutamyl-meso-2,6-diaminopimeloyl-D-alanyl-D-alanine → proton + Undecaprenyl-diphospho-N-acetylmuramoyl-(N-acetylglucosamine)-L-ala-D-glu-meso-2,6-diaminopimeloyl-D-ala-D-ala + UDP  (cytosol)
   Genes: CBN_RS16715 or WP_003359171.1

13. Peptidoglycan subunit synthesis
   Peptidoglycan polymer (n-1 subunits) + proton + Undecaprenyl-diphospho-N-acetylmuramoyl-(N-acetylglucosamine)-L-ala-D-glu-meso-2,6-diaminopimeloyl-D-ala-D-ala → Peptidoglycan polymer (n subunits) + Carbon dioxide + Undecaprenyl diphosphate  (cytosol)
   Genes: CBN_RS10655 or CBN_RS12000

14. undecaprenyl-diphosphatase, EC 3.6.1.27
   Water + Undecaprenyl diphosphate → proton + hydrogenphosphate + Undecaprenyl phosphate  (cytosol)
   Genes: WP_003356986.1 or CBN_RS01800 or WP_003357212.1 or CBN_RS01335

15. Teichoic acid glucose substituted export
   Peptidoglycan polymer (n-1 subunits) + Prenol-45n teichoic acid-glucose substituted ⇌ glycerol teichoic acid (n=45), linked, glucose substituted + Undecaprenyl phosphate  (cytosol)

16. Teichoic acid unsubstituted export
   Peptidoglycan polymer (n-1 subunits) + Prenol-45n teichoic acid ⇌ glycerol teichoic acid (n=45), linked, unsubstituted + Undecaprenyl phosphate  (cytosol)

17. Polyglycerol-phosphate alpha-glucosyltransferase
   Prenol-45n teichoic acid + 45 UDPglucose ⇌ 45 proton + Prenol-45n teichoic acid-glucose substituted + 45 UDP  (cytosol)
   Genes: CBN_RS10725

18. Ethanolamine ammonia-lyase, EC 4.3.1.7
   Ethanolamine → Acetaldehyde + Ammonium  (cytosol)
   Genes: WP_004440113.1 or CBN_RS16210

19. Ethanolamine phosphorylase, EC 4.99.1.-
   Ethanolamine + hydrogenphosphate → (2-Aminoethyl)phosphonate + Hydrogen peroxide  (cytosol)
   Genes: CBN_RS04620

20. glucosamine-1-phosphate N-acetyltransferase, EC 2.3.1.157
   Acetyl-CoA + D-Glucosamine 1-phosphate → N-Acetyl-D-glucosamine 1-phosphate + Coenzyme A + proton  (cytosol)
   Genes: CBN_RS17665 and CBN_RS17665

21. Hexadecanoyl(palmitoyl)-glycerol-3-phosphate O-acyltransferase
   Glycerol 3-phosphate + fa6coa,Iso-C16:0 CoA Isohexadecanoyl-CoA ⇌ 1-hexadecanoyl-sn-glycerol 3-phosphate + Coenzyme A  (cytosol)
   Genes: unknown gene and CBN_RS15895

22. isoheptadecanoyl-UDP-glucosyltransferase (monoglucosyl)
   1,2-Diisoheptadecanoyl-sn-glycerol + UDPglucose ⇌ proton + Monoglucosyl-1,2 diisoheptadecanoylglycerol + UDP  (cytosol)
   Genes: CBN_RS00320

23. isoheptadecanoyl-UDP-glucosyltransferase (diglucosyl)
   Monoglucosyl-1,2 diisoheptadecanoylglycerol + UDPglucose ⇌ Diglucosyl-1,2 diisoheptadecanoylglycerol + proton + UDP  (cytosol)
   Genes: CBN_RS00320

24. isopentadecanoyl-UDP-glucosyltransferase (monoglucosyl)
   1,2-Diisopentadecanoyl-sn-glycerol + UDPglucose ⇌ proton + Monoglucosyl-1,2 diisopentadecanoylglycerol + UDP  (cytosol)
   Genes: CBN_RS00320

25. isopentadecanoyl-UDP-glucosyltransferase (diglucosyl)
   Monoglucosyl-1,2 diisopentadecanoylglycerol + UDPglucose ⇌ Diglucosyl-1,2 diisopentadecanoylglycerol + proton + UDP  (cytosol)
   Genes: CBN_RS00320

26. isotetradecanoyl-UDP-glucosyltransferase (monoglucosyl)
   1,2-Diisotetradecanoyl-sn-glycerol + UDPglucose ⇌ proton + Monoglucosyl-1,2 diisotetradecanoylglycerol + UDP  (cytosol)
   Genes: CBN_RS00320

27. isotetradecanoyl-UDP-glucosyltransferase (diglucosyl)
   Monoglucosyl-1,2 diisotetradecanoylglycerol + UDPglucose ⇌ Diglucosyl-1,2 diisotetradecanoylglycerol + proton + UDP  (cytosol)
   Genes: CBN_RS00320

28. isohexadecanoyl-UDP-glucosyltransferase (monoglucosyl)
   1,2-Diisohexadecanoyl-sn-glycerol + UDPglucose ⇌ proton + Monoglucosyl-1,2 diisohexadecanoylglycerol + UDP  (cytosol)
   Genes: CBN_RS00320

29. isohexadecanoyl-UDP-glucosyltransferase (diglucosyl)
   Monoglucosyl-1,2 diisohexadecanoylglycerol + UDPglucose ⇌ Diglucosyl-1,2 diisohexadecanoylglycerol + proton + UDP  (cytosol)
   Genes: CBN_RS00320

30. Myristoyl-UDP-glucosyltransferase monoglucosyl
   1,2-Diacyl-sn-glycerol (ditetradecanoyl, n-C14:0) + UDPglucose ⇌ proton + Monoglucosyl-1,2 dimyristoylglycerol + UDP  (cytosol)
   Genes: CBN_RS00320

31. Myristoyl-UDP-glucosyltransferase diglucosyl
   Monoglucosyl-1,2 dimyristoylglycerol + UDPglucose ⇌ Diglucosyl-1,2 dimyristoylglycerol + proton + UDP  (cytosol)
   Genes: CBN_RS00320

32. phosphoglucosamine mutase, EC 5.4.2.10
   D-Glucosamine 1-phosphate ⇌ D-Glucosamine 6-phosphate  (cytosol)
   Genes: WP_003357276.1 or CBN_RS07225

33. Palmitoyl-UDP-glucosyltransferase monoglucosyl
   1,2-Diacyl-sn-glycerol (dihexadecanoyl, n-C16:0) + UDPglucose ⇌ proton + Monoglucosyl-1,2 dipalmitoylglycerol + UDP  (cytosol)
   Genes: CBN_RS00320

34. Palmitoyl-UDP-glucosyltransferase diglucosyl
   Monoglucosyl-1,2 dipalmitoylglycerol + UDPglucose ⇌ Diglucosyl-1,2 dipalmitoylglycerol + proton + UDP  (cytosol)
   Genes: CBN_RS00320

35. Stearoyl-glycerol-3-phosphate O-acyltransferase
   Glycerol 3-phosphate + Stearoyl-CoA (n-C18:0CoA) → 1-octadecanoyl-sn-glycerol 3-phosphate + Coenzyme A  (cytosol)
   Genes: unknown gene and CBN_RS15895

36. Stearoyl-UDP-glucosyltransferase monoglucosyl
   1,2-Diacyl-sn-glycerol (dioctadecanoyl, n-C18:0) + UDPglucose → proton + Monoglucosyl-1,2 distearoylglycerol + UDP  (cytosol)
   Genes: CBN_RS00320

37. Stearoyl-UDP-glucosyltransferase diglucosyl
   Monoglucosyl-1,2 distearoylglycerol + UDPglucose → Diglucosyl-1,2 distearoylglycerol + proton + UDP  (cytosol)
   Genes: CBN_RS00320

38. Tetradecanoyl-CoA(myristoyl)-glycerol-3-phosphate O-acyltransferase
   Glycerol 3-phosphate + Tetradecanoyl-CoA (n-C14:0CoA) ⇌ 1-tetradecanoyl-sn-glycerol 3-phosphate + Coenzyme A  (cytosol)
   Genes: unknown gene and CBN_RS15895

39. Myristoyl-lipoteichoic acid synthesis n=24 linked glucose substituted
   Myristoyllipoteichoic acid (n=24), linked, unsubstituted + 24 UDPglucose ⇌ 24 proton + Myristoyllipoteichoic acid (n=24), linked, glucose substituted + 24 UDP  (cytosol)
   Genes: CBN_RS10725

40. Palmitoyl-lipoteichoic acid synthesis n=24 linked glucose substituted
   Palmitoyllipoteichoic acid (n=24), linked, unsubstituted + 24 UDPglucose ⇌ 24 proton + Palmitoyllipoteichoic acid (n=24), linked, glucose substituted + 24 UDP  (cytosol)
   Genes: CBN_RS10725

41. Stearoyl-lipoteichoic acsd synthesis n=24 linked glucose substituted
   Stearoyllipoteichoic acid (n=24), linked, unsubstituted + 24 UDPglucose ⇌ 24 proton + Stearoyllipoteichoic acid (n=24), linked, glucose substituted + 24 UDP  (cytosol)
   Genes: CBN_RS10725

42. Anteisopentadecanoyl-lipoteichoic acid synthesis n=24 linked glucose substituted
   Anteisopentadecanoyllipoteichoic acid (n=24), linked, unsubstituted + 24 UDPglucose ⇌ Anteisopentadecanoyllipoteichoic acid (n=24), linked, glucose substituted + 24 proton + 24 UDP  (cytosol)
   Genes: CBN_RS10725

43. Anteisoheptadecanoyl-lipoteichoic acid synthesis n=24 linked glucose substituted
   Anteisoheptadecanoyllipoteichoic acid (n=24), linked, unsubstituted + 24 UDPglucose ⇌ Anteisoheptadecanoyllipoteichoic acid (n=24), linked, glucose substituted + 24 proton + 24 UDP  (cytosol)
   Genes: CBN_RS10725

44. Isotetradecanoyl-lipoteichoic acid synthesis n=24 linked glucose substituted
   Isotetradecanoyllipoteichoic acid (n=24), linked, unsubstituted + 24 UDPglucose ⇌ 24 proton + Isotetradecanoyllipoteichoic acid (n=24), linked, glucose substituted + 24 UDP  (cytosol)
   Genes: CBN_RS10725

45. Isopentadecanoyl-lipoteichoic acid synthesis n=24 linked glucose substituted
   Isopentadecanoyllipoteichoic acid (n=24), linked, unsubstituted + 24 UDPglucose ⇌ 24 proton + Isopentadecanoyllipoteichoic acid (n=24), linked, glucose substituted + 24 UDP  (cytosol)
   Genes: CBN_RS10725

46. Isohexadecanoyl-lipoteichoic acid synthesis n=24 linked glucose substituted
   Isohexadecanoyllipoteichoic acid (n=24), linked, unsubstituted + 24 UDPglucose ⇌ 24 proton + Isohexadecanoyllipoteichoic acid (n=24), linked, glucose substituted + 24 UDP  (cytosol)
   Genes: CBN_RS10725

47. Isoheptadecanoyl-lipoteichoic acid synthesis n=24 linked glucose substituted
   Isoheptadecanoyllipoteichoic acid (n=24), linked, unsubstituted + 24 UDPglucose ⇌ 24 proton + Isoheptadecanoyllipoteichoic acid (n=24), linked, glucose substituted + 24 UDP  (cytosol)
   Genes: CBN_RS10725

48. myristoyl-lipoteichoic acid synthesis (n=24), linked, N-acetylglucosamine substituted, EC 2.7.8.-
   Myristoyllipoteichoic acid (n=24), linked, unsubstituted + 24 UDP-N-acetyl-alpha-D-glucosamine(2-) ⇌ 24 proton + Myristoyllipoteichoic acid (n=24), linked, N-acetyl-D-glucosamine + 24 UDP  (cytosol)
   Genes: CBN_RS00425

49. palmitoyl-lipoteichoic acid synthesis (n=24), linked, N-acetylglucosamine substituted, EC 2.7.8.-
   Palmitoyllipoteichoic acid (n=24), linked, unsubstituted + 24 UDP-N-acetyl-alpha-D-glucosamine(2-) ⇌ 24 proton + Palmitoyllipoteichoic acid (n=24), linked, N-acetyl-D-glucosamine + 24 UDP  (cytosol)
   Genes: CBN_RS00425

50. stearoyl-lipoteichoic acid synthesis (n=24), linked, N-acetylglucosamine substituted, EC 2.7.8.-
   Stearoyllipoteichoic acid (n=24), linked, unsubstituted + 24 UDP-N-acetyl-alpha-D-glucosamine(2-) ⇌ 24 proton + Stearoyllipoteichoic acid (n=24), linked, N-acetyl-D-glucosamine + 24 UDP  (cytosol)
   Genes: CBN_RS00425

51. anteisopentadecanoyl-lipoteichoic acid synthesis (n=24), linked, N-acetylglucosamine substituted, EC 2.7.8.-
   Anteisopentadecanoyllipoteichoic acid (n=24), linked, unsubstituted + 24 UDP-N-acetyl-alpha-D-glucosamine(2-) ⇌ Anteisopentadecanoyllipoteichoic acid (n=24), linked, N-acetyl-D-glucosamine + 24 proton + 24 UDP  (cytosol)
   Genes: CBN_RS00425

52. anteisoheptadecanoyl-lipoteichoic acid synthesis (n=24), linked, N-acetylglucosamine substituted, EC 2.7.8.-
   Anteisoheptadecanoyllipoteichoic acid (n=24), linked, unsubstituted + 24 UDP-N-acetyl-alpha-D-glucosamine(2-) ⇌ Anteisoheptadecanoyllipoteichoic acid (n=24), linked, N-acetyl-D-glucosamine + 24 proton + 24 UDP  (cytosol)
   Genes: CBN_RS00425

53. isotetradecanoyl-lipoteichoic acid synthesis (n=24), linked, N-acetylglucosamine substituted, EC 2.7.8.-
   Isotetradecanoyllipoteichoic acid (n=24), linked, unsubstituted + 24 UDP-N-acetyl-alpha-D-glucosamine(2-) ⇌ 24 proton + Isotetradecanoyllipoteichoic acid (n=24), linked, N-acetyl-D-glucosamine + 24 UDP  (cytosol)
   Genes: CBN_RS00425

54. isopentadecanoyl-lipoteichoic acid synthesis (n=24), linked, N-acetylglucosamine substituted, EC 2.7.8.-
   Isopentadecanoyllipoteichoic acid (n=24), linked, unsubstituted + 24 UDP-N-acetyl-alpha-D-glucosamine(2-) ⇌ 24 proton + Isopentadecanoyllipoteichoic acid (n=24), linked, N-acetyl-D-glucosamine + 24 UDP  (cytosol)
   Genes: CBN_RS00425

55. isohexadecanoyl-lipoteichoic acid synthesis (n=24), linked, N-acetylglucosamine substituted, EC 2.7.8.-
   Isohexadecanoyllipoteichoic acid (n=24), linked, unsubstituted + 24 UDP-N-acetyl-alpha-D-glucosamine(2-) ⇌ 24 proton + Isohexadecanoyllipoteichoic acid (n=24), linked, N-acetyl-D-glucosamine + 24 UDP  (cytosol)
   Genes: CBN_RS00425

56. isoheptadecanoyl-lipoteichoic acid synthesis (n=24), linked, N-acetylglucosamine substituted, EC 2.7.8.-
   Isoheptadecanoyllipoteichoic acid (n=24), linked, unsubstituted + 24 UDP-N-acetyl-alpha-D-glucosamine(2-) ⇌ 24 proton + Isoheptadecanoyllipoteichoic acid (n=24), linked, N-acetyl-D-glucosamine + 24 UDP  (cytosol)
   Genes: CBN_RS00425

57. UDP-N-acetylenolpyruvoylglucosamine reductase, EC 1.1.1.158
   proton + Nicotinamide adenine dinucleotide phosphate - reduced + UDP-N-acetyl-3-O-(1-carboxyvinyl)-D-glucosamine → Nicotinamide adenine dinucleotide phosphate + UDP-N-acetylmuramate  (cytosol)
   Genes: CBN_RS07445 or WP_003357383.1

58. UDP-N-acetylmuramoyl-L-alanine synthetase, EC 6.3.2.8
   L-alanine + ATP + UDP-N-acetylmuramate → ADP + proton + hydrogenphosphate + UDP-N-acetylmuramoyl-L-alanine  (cytosol)
   Genes: (CBN_RS08785 or CBN_RS17680) or WP_003358465.1

59. UDP-N-acetylmuramoyl-L-alanyl-D-glutamate synthetase, EC 6.3.2.9
   ATP + D-Glutamate + UDP-N-acetylmuramoyl-L-alanine → ADP + proton + hydrogenphosphate + UDP-N-acetylmuramoyl-L-alanyl-D-glutamate  (cytosol)
   Genes: WP_003359321.1 or CBN_RS17485

60. UDP-N-acetylmuramoyl-L-alanyl-D-glutamate:L-lysine ligase
   ATP + L-lysine + UDP-N-acetylmuramoyl-L-alanyl-D-glutamate ⇌ ADP + proton + hydrogenphosphate + UDP-N-acetylmuramoyl-L-alanyl-alpha-D-glutamyl-L-lysine  (cytosol)
   Genes: WP_003359249.1 or CBN_RS17395

61. UDP-N-acetylmuramoyl-L-alanyl-D-glutamyl-meso-2,6-diaminopimelate synthetase, EC 6.3.2.13
   meso-2,6-Diaminoheptanedioate + ATP + UDP-N-acetylmuramoyl-L-alanyl-D-glutamate → ADP + proton + hydrogenphosphate + UDP-N-acetylmuramoyl-L-alanyl-D-gamma-glutamyl-meso-2,6-diaminopimelate  (cytosol)
   Genes: CBN_RS13270

62. UDP-N-acetylmuramoyl-L-alanyl-D-glutamyl-meso-2,6-diaminopimeloyl-D-alanyl-D-alanine synthetase, EC 6.3.2.15
   D-Alanyl-D-alanine + ATP + UDP-N-acetylmuramoyl-L-alanyl-D-gamma-glutamyl-meso-2,6-diaminopimelate → ADP + proton + hydrogenphosphate + UDP-N-acetylmuramoyl-L-alanyl-D-glutamyl-meso-2,6-diaminopimeloyl-D-alanyl-D-alanine  (cytosol)

63. Undecaprenyl diphosphate synthase, EC 2.5.1.31
   Farnesyl diphosphate + 8 Isopentenyl diphosphate → 8 Diphosphate + Undecaprenyl diphosphate  (cytosol)
   Genes: CBN_RS16030 or CBN_RS12670